Butanoate metabolism in Streptococcus pneumoniae 7533 05
Subsystem of AGORA2 Streptococcus pneumoniae 7533 05, a genome-scale metabolic model of Streptococcus pneumoniae 7533 05, version 2.01. It holds 4 reactions and 6 genes.

1. acetolactate decarboxylase, EC 4.1.1.5
   (S)-2-Acetolactate + proton → (R)-Acetoin + Carbon dioxide  (cytosol)
   Genes: CN20_RS09590

2. acetoin dehydrogenase complex, EC 2.3.1.190
   (R)-Acetoin + Coenzyme A + Nicotinamide adenine dinucleotide ⇌ Acetaldehyde + Acetyl-CoA + proton + Nicotinamide adenine dinucleotide - reduced  (cytosol)
   Genes: CN20_RS08775 and CN20_RS08765 and CN20_RS08760 and CN20_RS08770

3. R R butanediol dehydrogenase, EC 1.1.1.4
   R R 2 3 Butanediol + Nicotinamide adenine dinucleotide ⇌ (R)-Acetoin + proton + Nicotinamide adenine dinucleotide - reduced  (cytosol)
   Genes: CN20_RS05555

4. (S,S)-Butane-2,3-diol:NAD+ oxidoreductase, EC 1.1.1.76
   (S,S)-2,3-Butanediol + Nicotinamide adenine dinucleotide ⇌ (S)-Acetoin + proton + Nicotinamide adenine dinucleotide - reduced  (cytosol)
   Genes: CN20_RS05555

Genes: CN20_RS09590, CN20_RS08775, CN20_RS08765, CN20_RS08760, CN20_RS08770, CN20_RS05555